pentose phosphate pathway (non-oxidative branch) II in an organism or community that the file does not name
Subsystem of filtered-Reactions.tbl (DriesClose/Validation-PaRMMoSaHN), a genome-scale metabolic model of an organism or community that the file does not name. It holds 8 reactions and 4 genes.

- PPi + D-fructose-6-phosphate -> H+ + Phosphate + D-fructose-1,6-bisphosphate in the cytosol. diphosphate:D-fructose-6-phosphate 1-phosphotransferase (EC 2.7.1.90), encoded by BPNJPA_13840.
- D-fructose-1,6-bisphosphate <-> Glycerone-phosphate + Glyceraldehyde3-phosphate in the cytosol. D-fructose-1,6-bisphosphate D-glyceraldehyde-3-phosphate-lyase (glycerone-phosphate-forming) (EC 4.1.2.13, 4.1.2.7), encoded by BPNJPA_01230 or BPNJPA_12325.
- Sedoheptulose 1,7-bisphosphate <-> Glycerone-phosphate + D-Erythrose4-phosphate in the cytosol. Sedoheptulose 1,7-bisphosphate D-glyceraldehyde-3-phosphate-lyase (EC 4.1.2.13, 4.1.2.7), encoded by BPNJPA_01230 or BPNJPA_12325.
- D-fructose-1-phosphate <-> Glycerone-phosphate + D-Glyceraldehyde in the cytosol. D-Fructose 1-phosphate D-glyceraldehyde-3-phosphate-lyase (EC 4.1.2.13, 4.1.2.7), encoded by BPNJPA_01230 or BPNJPA_12325.
- 1,6-di-O-phosphonato-beta-D-fructofuranose <-> Glycerone-phosphate + Glyceraldehyde3-phosphate in the cytosol. beta-D-fructose-1,6-bisphosphate D-glyceraldehyde-3-phosphate-lyase (glycerone-phosphate-forming) (EC 4.1.2.13, 4.1.2.7), encoded by BPNJPA_01230 or BPNJPA_12325.
- D-Ribulose5-phosphate <-> D-Xylulose5-phosphate in the cytosol. D-Ribulose-5-phosphate 3-epimerase (EC 5.1.3.1), encoded by BPNJPA_04385.
- PPi + 6-O-phosphonato-beta-D-fructofuranose -> H+ + Phosphate + 1,6-di-O-phosphonato-beta-D-fructofuranose in the cytosol. diphosphate:beta-D-fructose-6-phosphate 1-phosphotransferase (EC 2.7.1.90), encoded by BPNJPA_13840.
- L-ribulose-5-phosphate <-> L-Xylulose 5-phosphate in the cytosol. Ribulose Phosphate 3 Epimerase (EC 5.1.3.1), encoded by BPNJPA_04385.